Cardiolipin Biosynthesis CL(18:1(9Z)/18:0/18:4(6Z,9Z,12Z,15Z)/16:1(9Z)) (SMP0214477)

Organism: Homo sapiens
Category: Metabolite Pathway / Metabolic

Summary:
Cardiolipin (CL) is an important component of the inner mitochondrial membrane where it constitutes about 20% of the total lipid composition. It is essential for the optimal function of numerous enzymes that are involved in mitochondrial energy metabolism (Wikipedia). Cardiolipin biosynthesis occurs mainly in the mitochondria, but there also exists an alternative synthesis route for CDP-diacylglycerol that takes place in the endoplasmic reticulum. This second route may supplement this pathway. All membrane-localized enzymes are coloured dark green in the image. First, dihydroxyacetone phosphate (or glycerone phosphate) from glycolysis is used by the cytosolic enzyme glycerol-3-phosphate dehydrogenase [NAD(+)] to synthesize sn-glycerol 3-phosphate. Second, the mitochondrial outer membrane enzyme glycerol-3-phosphate acyltransferase esterifies an acyl-group to the sn-1 position of sn-glycerol 3-phosphate to form 1-acyl-sn-glycerol 3-phosphate (lysophosphatidic acid or LPA). Third, the enzyme 1-acyl-sn-glycerol-3-phosphate acyltransferase converts LPA into phosphatidic acid (PA or 1,2-diacyl-sn-glycerol 3-phosphate) by esterifying an acyl-group to the sn-2 position of the glycerol backbone. PA is then transferred to the inner mitochondrial membrane to continue cardiolipin synthesis. Fourth, magnesium-dependent phosphatidate cytidylyltransferase catalyzes the conversion of PA into CDP-diacylglycerol. Fifth, CDP-diacylglycerol--glycerol-3-phosphate 3-phosphatidyltransferase synthesizes phosphatidylglycerophosphate (PGP). Sixth, phosphatidylglycerophosphatase and protein-tyrosine phosphatase dephosphorylates PGP to form phosphatidylglycerol (PG). Last, cardiolipin synthase catalyzes the synthesis of cardiolipin by transferring a phosphatidyl group from a second CDP-diacylglycerol to PG. It requires a divalent metal cation cofactor.

Proteins:
Glycerol-3-phosphate dehydrogenase [NAD(+)], cytoplasmic (GPD1, P21695); 1-Acyl-sn-glycerol-3-phosphate acyltransferase epsilon (AGPAT5, Q9NUQ2); Phosphatidate cytidylyltransferase 2 (CDS2, O95674); CDP-diacylglycerol--glycerol-3-phosphate 3-phosphatidyltransferase, mitochondrial (PGS1, Q32NB8); Phosphatidylglycerophosphatase and protein-tyrosine phosphatase 1 (PTPMT1, Q8WUK0); Cardiolipin synthase (CRLS1, Q9UJA2); Glycerol-3-phosphate acyltransferase

Genes in the diagram:
GPAM

Metabolites:
CDP-DG(18:1(9Z)/18:0); Coenzyme A; Cytidine monophosphate; Cytidine triphosphate; Dihydroxyacetone phosphate; Glycerol 3-phosphate; Hydrogen Ion; LysoPA(18:1(9Z)/0:0); NAD; NADH; Oleoyl-CoA; PA(18:1(9Z)/18:0); PG(16:0/16:0); PGP(18:1(9Z)/18:0); Phosphate; Pyrophosphate; Stearoyl-CoA; Water

Reactions among these elements:
1. Dihydroxyacetone phosphate + NADH => Glycerol 3-phosphate + NAD; catalysed by Glycerol-3-phosphate dehydrogenase [NAD(+)], cytoplasmic (GPD1)
2. Oleoyl-CoA + Glycerol 3-phosphate => Coenzyme A + LysoPA(18:1(9Z)/0:0); catalysed by Glycerol-3-phosphate acyltransferase (GPAM), glycerol-3-phosphate acyltransferase
3. LysoPA(18:1(9Z)/0:0) + Stearoyl-CoA => PA(18:1(9Z)/18:0) + Coenzyme A; catalysed by 1-Acyl-sn-glycerol-3-phosphate acyltransferase epsilon (AGPAT5)
4. Cytidine triphosphate + PA(18:1(9Z)/18:0) => Pyrophosphate + CDP-DG(18:1(9Z)/18:0); catalysed by Phosphatidate cytidylyltransferase 2 (CDS2)
5. CDP-DG(18:1(9Z)/18:0) + Glycerol 3-phosphate => PGP(18:1(9Z)/18:0) + Cytidine monophosphate; catalysed by CDP-diacylglycerol--glycerol-3-phosphate 3-phosphatidyltransferase, mitochondrial (PGS1)

References:
PMID 16678169, PMID 21173190, PMID 22409430, PMID 18238778, PMID 16460752, PMID 24549054, PMID 7772607, PMID 14702039, PMID 17974005